C_acetobutylicum (DriesClose/Validation-PaRMMoSaHN): putrescine degradation I
Organism: an organism or community that the file does not name
5 reactions and 4 genes.

1. 3-aminopropanal:NAD+ oxidoreductase (rxn00653_c0), EC 1.2.1.3, 1.1.1.70
   2 H+ + NADH + beta-Alanine <-> H2O + NAD + 3-Aminopropanal  (cytosol)
   Genes: BCPNCO_18690

2. putrescine:2-oxoglutarate aminotransferase (rxn00856_c0), EC 2.6.1.82
   2-Oxoglutarate + Putrescine -> L-Glutamate + 4-Aminobutanal  (cytosol)
   Genes: BCPNCO_02075 or BCPNCO_07445 or BCPNCO_12225

3. 4-aminobutanal:NAD+ 1-oxidoreductase (rxn01851_c0), EC 1.2.1.3, 1.1.1.70
   H2O + NAD + 4-Aminobutanal -> 2 H+ + NADH + GABA  (cytosol)
   Genes: BCPNCO_18690

4. rxn05118 (rxn05118_c0), EC 2.6.1.82
   4-Aminobutanal <-> H2O + 1-Pyrroline  (cytosol)
   Genes: BCPNCO_02075 or BCPNCO_07445 or BCPNCO_12225

5. 1-pyrroline dehydrogenase (rxn13788_c0), EC 1.2.1.19, 1.5.1.35
   2 H2O + NAD + 1-Pyrroline -> 2 H+ + NADH + GABA  (cytosol)
   Genes: BCPNCO_18690